Streptomycin biosynthesis in an organism or community that the file does not name
Subsystem of allWorkspace (diCenzo-GC/Tn-Core), a genome-scale metabolic model of an organism or community that the file does not name. It holds 4 reactions and 4 genes.
The model file names no subsystems; reactions are grouped by the subsystem or pathway that their identifiers have in BiGG, VMH, KEGG or MetaCyc, so a group may be only a fragment of its pathway.

1. dTTP:alpha-D-glucose-1-phosphate thymidylyltransferase, EC 2.7.7.24
   TTP + Glucose-1-phosphate ⇌ dTDPglucose + PPi  (cytosol)
   Genes: smb21324
   Note: PROTEIN_ASSOCIATION:wgaG;KEGG_RID:R02328;PROTEIN_CLASS:2.7.7.33

2. dTDPglucose 4,6-hydro-lyase, EC 4.2.1.46
   dTDPglucose → H2O + dTDP-4-oxo-6-deoxy-D-glucose  (cytosol)
   Genes: smb21052
   Note: PROTEIN_ASSOCIATION:(wgaI or rmlB or smb21052 or smb21426 or smb20458);KEGG_RID:R06513;PROTEIN_CLASS:4.2.1.46

3. dTDP-4-dehydro-6-deoxy-D-glucose 3,5-epimerase, EC 5.1.3.13
   dTDP-4-oxo-6-deoxy-D-glucose ⇌ dTDP-4-oxo-L-rhamnose  (cytosol)
   Genes: smb21428
   Note: PROTEIN_ASSOCIATION:(wgaH or rmlC);KEGG_RID:R06514;PROTEIN_CLASS:5.1.3.13

4. dTDP-6-deoxy-L-mannose:NADP+ 4-oxidoreductase, EC 1.1.1.133
   NADP + dTDP-rhamnose ⇌ H+ + NADPH + dTDP-4-oxo-L-rhamnose  (cytosol)
   Genes: smb21327
   Note: PROTEIN_ASSOCIATION:wgaJ;KEGG_RID:R02777;PROTEIN_CLASS:1.1.1.133